378_genome (pavan-kumar-s/community_modelling): L-tyrosine degradation I
Organism: an organism or community that the file does not name
3 reactions and 2 genes.

- 2-Oxoglutarate + L-Tryptophan <-> L-Glutamate + Indolepyruvate in the cytosol. L-Tryptophan:2-oxoglutarate aminotransferase (EC 2.6.1.1, 2.6.1.57, 2.6.1.27), encoded by NODE_3_565582_566739. KEGG R00684; MetaNetX MNXR104947.
- 2-Oxoglutarate + 5-Hydroxy-L-tryptophan <-> L-Glutamate + 5-Hydroxyindolepyruvate in the cytosol. 5-Hydroxy-L-tryptophan:2-oxoglutarate aminotransferase (EC 2.6.1.1, 2.6.1.57, 2.6.1.27), encoded by NODE_3_565582_566739. MetaNetX MNXR107675.
- H2O + Fumarylacetoacetate -> H+ + Fumarate + Acetoacetate in the cytosol. 4-fumarylacetoacetate fumarylhydrolase (EC 3.7.1.2), encoded by NODE_2_213869_213291.